AGORA2 Staphylococcus aureus M0001: CoA synthesis
Organism: Staphylococcus aureus M0001
11 reactions and 10 genes.

- apoprotein + CoA -> acyl carrier protein + H+ + adenosine 3,5-bismonophosphate(4-) in the cytosol. acyl-carrier protein synthase (EC 2.7.8.7), encoded by SWC_RS11770.
- 3-methyl-2-oxobutanoate + H2O + 5,10-Methylenetetrahydrofolate -> 2-Dehydropantoate + 5,6,7,8-Tetrahydrofolate in the cytosol. 3-methyl-2-oxobutanoate hydroxymethyltransferase (EC 2.1.2.11), encoded by 1157004.3.532.peg.
- 2-Dehydropantoate + H+ + NADPH -> NADP+ + (R)-Pantoate in the cytosol. 2-dehydropantoate 2-reductase (EC 1.1.1.169), encoded by 1157004.3.380.peg or 1157004.3.533.peg.
- beta-alanine + ATP + (R)-Pantoate -> AMP + H+ + (R)-Pantothenate + Diphosphate in the cytosol. pantothenate synthase (EC 6.3.2.1), encoded by 1157004.3.531.peg.
- ATP + (R)-Pantothenate -> D-4-Phosphopantothenate + ADP + H+ in the cytosol. Pantothenate Kinase (EC 2.7.1.33), encoded by 1157004.3.72_8.peg.
- D-4-Phosphopantothenate + ATP + L-cysteine -> N-((R)-4-Phosphopantothenoyl)-L-cysteine + AMP + H+ + Diphosphate in the cytosol. Phosphopantothenate-Cysteine Ligase (EC 6.3.2.-, 6.3.2.5), encoded by SWC_RS07735.
- N-((R)-4-Phosphopantothenoyl)-L-cysteine + H+ -> CO2 + Pantetheine 4-phosphate in the cytosol. Phosphopantothenoylcysteine Decarboxylase (EC 4.1.1.36), encoded by 1157004.3.1862.peg.
- ATP + H+ + Pantetheine 4-phosphate -> Dephospho-CoA + Diphosphate in the cytosol. Phosphopantetheine Adenylyltransferase (Ec 2.7.7.3), encoded by 1157004.3.1772_15.peg.
- ATP + Dephospho-CoA -> ADP + CoA + H+ in the cytosol. Dephospho Coenzyme A Kinase (EC 2.7.1.24), encoded by 1157004.3.2341_12.peg.
- ATP + pantetheine <-> ADP + H+ + Pantetheine 4-phosphate in the cytosol. ATP:Pantothenate 4-Phosphotransferase (EC 2.7.1.33), encoded by 1157004.3.72_8.peg.
- D-4-Phosphopantothenate + CTP + L-cysteine -> N-((R)-4-Phosphopantothenoyl)-L-cysteine + CMP + H+ + Diphosphate in the cytosol. (R)-4-Phosphopantothenate:L-Cysteine Ligase Ec:6.3.2.5, encoded by 1157004.3.1862.peg.

Genes: SWC_RS11770, 1157004.3.2341_12.peg, 1157004.3.380.peg, 1157004.3.533.peg, 1157004.3.532.peg, 1157004.3.531.peg, 1157004.3.72_8.peg, 1157004.3.1862.peg, SWC_RS07735, 1157004.3.1772_15.peg